Ubiquinone and other terpenoid-quinone biosynthesis - Staphylococcus schleiferi 1360-13
KEGG pathway ssch00130
Organism: Staphylococcus schleiferi 1360-13 (Prokaryotes > Bacteria > Bacilli > Staphylococcus)
Derived from the reference map by orthology, which does not show that the pathway is active here.
Class: Metabolism > Metabolism of cofactors and vitamins

Ubiquinone (UQ), also called coenzyme Q, and plastoquinone (PQ) are electron carriers in oxidative phosphorylation and photosynthesis, respectively. The quinoid nucleus of ubiquinone is derived from the shikimate pathway; 4-hydroxybenzoate is directly formed from chorismate in bacteria, while it can be formed from either chorismate or tyrosine in yeast. The following biosynthesis of terpenoid moiety involves reactions of prenylation, decarboxylation, and three hydroxylations alternating with three methylations. The order of these reactions are somewhat different between bacteria and yeast. Phylloquinone (vitamin K1), menaquinone (vitamin K2), and tocopherol (vitamin E) are fat-soluble vitamins. Phylloquinone is a compound present in all photosynthetic plants serving as a cofactor for photosystem I-mediated electron transport. Menaquinone is an obligatory component of the electron-transfer pathway in bacteria.

## Menaquinone biosynthesis, chorismate (+ polyprenyl-PP) => menaquinol (module M00116, complete in this genome)
1. Chorismate <=> Isochorismate (R01717, EC 5.4.4.2). Catalysed by menaquinone-specific isochorismate synthase: LH95_08560.
2. Isochorismate => 2-Succinyl-5-enolpyruvyl-6-hydroxy-3-cyclohexene-1-carboxylate. Isochorismate + 2-Oxoglutarate <=> 2-Succinyl-5-enolpyruvyl-6-hydroxy-3-cyclohexene-1-carboxylate + CO2 (R08165, EC 2.2.1.9). Catalysed by 2-succinyl-5-enolpyruvyl-6-hydroxy-3-cyclohexene-1-carboxylate synthase: LH95_08555.
3. 2-Succinyl-5-enolpyruvyl-6-hydroxy-3-cyclohexene-1-carboxylate => (1R,6R)-6-Hydroxy-2-succinylcyclohexa-2,4-diene-1-carboxylate. 2-Succinyl-5-enolpyruvyl-6-hydroxy-3-cyclohexene-1-carboxylate <=> (1R,6R)-6-Hydroxy-2-succinylcyclohexa-2,4-diene-1-carboxylate + Pyruvate (R08166, EC 4.2.99.20). Catalysed by 2-succinyl-6-hydroxy-2,4-cyclohexadiene-1-carboxylate synthase: LH95_08550.
4. (1R,6R)-6-Hydroxy-2-succinylcyclohexa-2,4-diene-1-carboxylate => 2-Succinylbenzoate. 2-Succinylbenzoate + H2O <=> (1R,6R)-6-Hydroxy-2-succinylcyclohexa-2,4-diene-1-carboxylate (R04031, EC 4.2.1.113). Catalysed by o-succinylbenzoate synthase: LH95_04885.
5. 2-Succinylbenzoate => 2-Succinylbenzoyl-CoA. ATP + 2-Succinylbenzoate + CoA <=> AMP + Diphosphate + 2-Succinylbenzoyl-CoA (R04030, EC 6.2.1.26). Catalysed by o-succinylbenzoate---CoA ligase: LH95_04880.
6. 2-Succinylbenzoyl-CoA <=> 1,4-Dihydroxy-2-naphthoyl-CoA. 2-Succinylbenzoyl-CoA <=> 1,4-Dihydroxy-2-naphthoyl-CoA + H2O (R07263, EC 4.1.3.36). Catalysed by naphthoate synthase: LH95_08545.
7. 1,4-Dihydroxy-2-naphthoyl-CoA => 1,4-Dihydroxy-2-naphthoate. 1,4-Dihydroxy-2-naphthoyl-CoA + H2O <=> 1,4-Dihydroxy-2-naphthoate + CoA (R07262, EC 3.1.2.28). Catalysed by 1,4-dihydroxy-2-naphthoyl-CoA hydrolase: LH95_09050.
8. 1,4-Dihydroxy-2-naphthoate + all-trans-Polyprenyl diphosphate => Demethylmenaquinol. all-trans-Polyprenyl diphosphate + 1,4-Dihydroxy-2-naphthoate <=> Demethylmenaquinol + Diphosphate + CO2 (R10757, EC 2.5.1.74). Catalysed by 1,4-dihydroxy-2-naphthoate polyprenyltransferase: LH95_08565.
9. Demethylmenaquinol => Menaquinol. Demethylmenaquinol + S-Adenosyl-L-methionine <=> Menaquinol + S-Adenosyl-L-homocysteine (R09736, EC 2.1.1.163). Catalysed by demethylmenaquinone methyltransferase / 2-methoxy-6-polyprenyl-1,4-benzoquinol methylase: LH95_06385.

## Further reactions
* 2-Methoxy-6-all-trans-polyprenyl-1,4-benzoquinol => 5-Methoxy-2-methyl-3-(all-trans-polyprenyl)benzene-1,4-diol. S-Adenosyl-L-methionine + 2-Methoxy-6-all-trans-polyprenyl-1,4-benzoquinol <=> S-Adenosyl-L-homocysteine + 5-Methoxy-2-methyl-3-(all-trans-polyprenyl)benzene-1,4-diol (R09737, EC 2.1.1.201). Catalysed by demethylmenaquinone methyltransferase / 2-methoxy-6-polyprenyl-1,4-benzoquinol methylase: LH95_06385.
* 2-Polyprenyl-6-methoxy-1,4-benzoquinone + S-Adenosyl-L-methionine <=> 2-Polyprenyl-3-methyl-6-methoxy-1,4-benzoquinone + S-Adenosyl-L-homocysteine (R08774). Catalysed by demethylmenaquinone methyltransferase / 2-methoxy-6-polyprenyl-1,4-benzoquinol methylase: LH95_06385.

## Compounds on the reference map, across all species
L-Tyrosine; 4-Hydroxybenzoate; p-Coumaroyl-CoA; Chorismate; Geranyl diphosphate; Geranylgeranyl diphosphate; Ubiquinol; trans-Cinnamate; Homogentisate; 4-Coumarate; Menaquinone; Isochorismate; 3-(4-Hydroxyphenyl)pyruvate; Phylloquinone; alpha-Tocopherol; gamma-Tocopherol; 2-Succinylbenzoate; 4-Hydroxybenzoyl-CoA; 2-Succinylbenzoyl-CoA; Phylloquinol; 1,4-Dihydroxy-2-naphthoate; (R)-3-(4-Hydroxyphenyl)lactate; 4-(beta-D-Glucosyloxy)benzoate; all-trans-Nonaprenyl diphosphate; Phytyl diphosphate; 2-Polyprenylphenol; (1R,6R)-6-Hydroxy-2-succinylcyclohexa-2,4-diene-1-carboxylate; Menaquinol; all-trans-Polyprenyl diphosphate; 4-Hydroxy-3-polyprenylbenzoate; Vitamin K1 epoxide; Spirodilactone; Geranylhydroquinone; 2-Phytyl-1,4-naphthoquinone; delta-Tocopherol; beta-Tocopherol; alpha-Tocotrienol; beta-Tocotrienol; gamma-Tocotrienol; delta-Tocotrienol; 1,4-Dihydroxy-2-naphthoyl-CoA; 2-Methyl-6-phytylquinol; 2,3-Dimethyl-5-phytylquinol; 2-Succinyl-5-enolpyruvyl-6-hydroxy-3-cyclohexene-1-carboxylate; Plastoquinol-9; Futalosine; Dehypoxanthine futalosine; Cyclic dehypoxanthine futalosine; 1,4-Dihydroxy-6-naphthoate; Shikonin; 2-Polyprenyl-6-hydroxyphenol; 2-Polyprenyl-6-methoxyphenol; 3,4-Dihydroxy-5-polyprenylbenzoate; 3-Methoxy-4-hydroxy-5-polyprenylbenzoate; 2-Methyl-6-solanyl-1,4-benzoquinol; Geranyl-hydroxybenzoate; 3''-Hydroxy-geranylhydroquinone; Deoxyshikonin; Dihydroechinofuran; Dihydroshikonofuran; Demethylmenaquinol; 2-Methoxy-6-all-trans-polyprenyl-1,4-benzoquinol; 5-Methoxy-2-methyl-3-(all-trans-polyprenyl)benzene-1,4-diol; 2,3-Epoxymenaquinone; 6-Geranylgeranyl-2-methylbenzene-1,4-diol; 6-Geranylgeranyl-2,3-dimethylbenzene-1,4-diol; 3-[(1-Carboxyvinyl)oxy]benzoate; 6-Amino-6-deoxyfutalosine; Demethylphylloquinol; 3-Demethylubiquinol; 2-Carboxy-1,4-naphthoquinone

## Modules complete in this genome
* Menaquinone biosynthesis, chorismate (+ polyprenyl-PP) => menaquinol (M00116)

## Related pathways
* Oxidative phosphorylation; Phenylalanine, tyrosine and tryptophan biosynthesis; Terpenoid backbone biosynthesis
